Nostoc-punctiforme (paromita98/RECONSTRUCTION-OF-GENOME-SCALE-METABOLIC-MODEL): rosmarinic acid biosynthesis II
Organism: Nostoc punctiforme
5 reactions and 2 genes.

1. Phenyllactate:NAD+ oxidoreductase, EC 1.1.1.110, 1.1.1.222
   NAD + PLCT <=> H+ + NADH + Phenylpyruvate  (cytosol)
   Genes: NC_010628_1_3142338_3143318
   MetaNetX MNXR106955

2. Phenyllactate:NADP+ oxidoreductase, EC 1.1.1.110, 1.1.1.222
   NADP + PLCT <=> H+ + NADPH + Phenylpyruvate  (cytosol)
   Genes: NC_010628_1_3142338_3143318
   MetaNetX MNXR106956

3. 3,4-Dihydroxy-L-phenylalanine:2-oxoglutarate aminotransferase, EC 2.6.1.49
   2-Oxoglutarate + L-Dopa <=> L-Glutamate + 3-(3,4-Dihydroxyphenyl)pyruvate  (cytosol)
   Genes: NC_010628_1_1438388_1439869
   KEGG R02077; MetaNetX MNXR107300

4. 4-hydroxyphenyllactate:NAD+ oxidoreductase, EC 1.1.1.110, 1.1.1.222
   NAD + HPL <=> H+ + NADH + p-hydroxyphenylpyruvate  (cytosol)
   Genes: NC_010628_1_3142338_3143318
   KEGG R03336; MetaNetX MNXR94842

5. 4-Hydroxyphenyllactate:NADP+ oxidoreductase, EC 1.1.1.110, 1.1.1.222
   NADP + HPL <=> H+ + NADPH + p-hydroxyphenylpyruvate  (cytosol)
   Genes: NC_010628_1_3142338_3143318
   KEGG R03338; MetaNetX MNXR108104